A KEGG organism pathway
Organism: Prosthecochloris sp. SCSIO W1103 (Prokaryotes > Bacteria > Chlorobiota > Prosthecochloris)
Derived from the reference map by orthology, which does not show that the pathway is active here.
Only part of this genome's gene assignments is listed here.

Genes
- htpG (OO005_05000): molecular chaperone HtpG [K04079]
- OO005_01865: Hsp20/alpha crystallin family protein [K13993]

The pathway described above: Protein processing in endoplasmic reticulum - Prosthecochloris sp. SCSIO W1103
KEGG pathway proi04141
Class: Genetic Information Processing > Folding, sorting and degradation

The endoplasmic reticulum (ER) is a subcellular organelle where proteins are folded with the help of lumenal chaperones. Newly synthesized peptides enter the ER via the sec61 pore and are glycosylated. Correctly folded proteins are packaged into transport vesicles that shuttle them to the Golgi complex. Misfolded proteins are retained within the ER lumen in complex with molecular chaperones. Proteins that are terminally misfolded bind to BiP and are directed toward degradation through the proteasome in a process called ER-associated degradation (ERAD). Accumulation of misfolded proteins in the ER causes ER stress and activates a signaling pathway called the unfolded protein response (UPR). In certain severe situations, however, the protective mechanisms activated by the UPR are not sufficient to restore normal ER function and cells die by apoptosis.
